Pathway: Methane metabolism - Escherichia coli O104:H4 2009EL-2050 (EAEC)
KEGG pathway esm00680
Organism: Escherichia coli O104:H4 2009EL-2050 (EAEC) (Prokaryotes > Bacteria > Enterobacteria > Escherichia)
Genes are placed on KEGG's reference pathway by orthology. The organism may not use every step.
Class: Metabolism > Energy metabolism

Methane is metabolized principally by methanotrophs and methanogens in the global carbon cycle. Methanotrophs consume methane as the only source of carbon, while methanogens produce methane as a metabolic byproduct. Methylotrophs, which are microorganisms that can obtain energy for growth by oxidizing one-carbon compounds, such as methanol and methane, are situated between methanotrophs and methanogens. Methanogens can obtain energy for growth by converting a limited number of substrates to methane under anaerobic conditions. Three types of methanogenic pathways are known: CO2 to methane, methanol to methane, and acetate to methane. Methanogens use 2-mercaptoethanesulfonate (CoM; coenzyme M) as the terminal methyl carrier in methanogenesis and have four enzymes for CoM biosynthesis. Coenzyme B-Coenzyme M heterodisulfide reductase (Hdr), requiring for the final reaction steps of methanogenic pathway, is divided into two types: cytoplasmic HdrABC in most methanogens and membrane-bound HdrED in Methanosarcina species. In methanotrophs and methyltrophs methane is oxidized to form formaldehyde, which is at the diverging point for further oxidation to CO2 for energy source and assimilation for biosynthesis. There are three pathways that convert formaldehyde to C2 or C3 compounds: serine pathway, ribulose monophosphate pathway, and xylulose monophosphate pathway. The first two pathways are found in prokaryotes and the third is found in yeast. As a special case of methylotrophs, various amines can be used as carbon sources in trimethylamine metabolism.

Serine biosynthesis, glycerate-3P => serine (module M00020, complete in this genome):
Step 1: 3-Phospho-D-glycerate => 3-Phosphonooxypyruvate. 3-Phospho-D-glycerate + NAD+ <=> 3-Phosphonooxypyruvate + NADH + H+ (R01513, EC 1.1.1.95). Catalysed by D-3-phosphoglycerate dehydrogenase / 2-oxoglutarate reductase: O3M_04950.
Step 2: 3-Phosphonooxypyruvate => O-Phospho-L-serine. O-Phospho-L-serine + 2-Oxoglutarate <=> 3-Phosphonooxypyruvate + L-Glutamate (R04173, EC 2.6.1.52). Catalysed by phosphoserine aminotransferase: O3M_16790.
Step 3: O-Phospho-L-serine => L-Serine. O-Phospho-L-serine + H2O <=> L-Serine + Orthophosphate (R00582, EC 3.1.3.3). Catalysed by phosphoserine phosphatase: serB (O3M_21505).

Formaldehyde assimilation, xylulose monophosphate pathway (module M00344, partly present):
Step 1: Formaldehyde => Glycerone. Reaction R01440. No gene is listed for this step.
Step 2: Glycerone => Glycerone phosphate. Reaction R01011. No gene is listed for this step.
Step 3: Glycerone phosphate <=> D-Fructose 1,6-bisphosphate. D-Fructose 1,6-bisphosphate <=> Glycerone phosphate + D-Glyceraldehyde 3-phosphate (R01068, EC 4.1.2.13). Catalysed by fructose-bisphosphate aldolase, class II: O3M_04890; fructose-bisphosphate aldolase, class I: O3M_08925.
Step 4: D-Fructose 1,6-bisphosphate => D-Fructose 6-phosphate. D-Fructose 1,6-bisphosphate + H2O <=> D-Fructose 6-phosphate + Orthophosphate (R00762, EC 3.1.3.11). Catalysed by fructose-1,6-bisphosphatase II: O3M_04840, glpX (O3M_24160); fructose-1,6-bisphosphatase I: O3M_22385.

Further reactions:
- Glycine => L-Serine. 5,10-Methylenetetrahydrofolate + Glycine + H2O <=> Tetrahydrofolate + L-Serine (R00945, EC 2.1.2.1). Catalysed by glycine hydroxymethyltransferase: glyA (O3M_06705).
- 2-Phospho-D-glycerate <=> Phosphoenolpyruvate. 2-Phospho-D-glycerate <=> Phosphoenolpyruvate + H2O (R00658, EC 4.2.1.11). Catalysed by enolase 1/2/3: eno (O3M_05660).
- Phosphoenolpyruvate => Oxaloacetate. Orthophosphate + Oxaloacetate <=> H2O + Phosphoenolpyruvate + CO2 (R00345, EC 4.1.1.31). Catalysed by phosphoenolpyruvate carboxylase: O3M_23970.
- Oxaloacetate => (S)-Malate. (S)-Malate + NAD+ <=> Oxaloacetate + NADH + H+ (R00342, EC 1.1.1.37). Catalysed by malate dehydrogenase: O3M_02830.
- Acetate <=> Acetyl phosphate. ATP + Acetate <=> ADP + Acetyl phosphate (R00315, EC 2.7.2.1). Catalysed by acetate kinase: O3M_07965.
- Acetyl phosphate <=> Acetyl-CoA. Acetyl-CoA + Orthophosphate <=> CoA + Acetyl phosphate (R00230, EC 2.3.1.8). Catalysed by phosphate acetyltransferase: O3M_07960.
- Acetate <=> Acetyl-CoA. ATP + Acetate + CoA <=> AMP + Diphosphate + Acetyl-CoA (R00235, EC 6.2.1.1). Catalysed by acetyl-CoA synthetase: O3M_23425.
- (2R)-3-Sulfolactate => 3-Sulfopyruvate. (2R)-3-Sulfolactate + NAD+ <=> 3-Sulfopyruvate + NADH + H+ (R07136, EC 1.1.1.37). Catalysed by malate dehydrogenase: O3M_02830.
- D-Fructose 6-phosphate => D-Fructose 1,6-bisphosphate. ATP + D-Fructose 6-phosphate <=> ADP + D-Fructose 1,6-bisphosphate (R00756, EC 2.7.1.11). Catalysed by 6-phosphofructokinase 1: O3M_24205; 6-phosphofructokinase 2: O3M_11335.
- L-Serine => 5,10-Methylenetetrahydromethanopterin. L-Serine + 5,6,7,8-Tetrahydromethanopterin <=> 5,10-Methylenetetrahydromethanopterin + Glycine + H2O (R09099, EC 2.1.2.1). Catalysed by glycine hydroxymethyltransferase: glyA.
- 2-Phospho-D-glycerate <=> 3-Phospho-D-glycerate (R01518, EC 5.4.2.11, 5.4.2.12). Catalysed by 2,3-bisphosphoglycerate-dependent phosphoglycerate mutase: gpmA (O3M_17875); 2,3-bisphosphoglycerate-independent phosphoglycerate mutase: O3M_00795; 2,3-bisphosphoglycerate-dependent phosphoglycerate mutase: O3M_21470.
- Formate => CO2. Formate + NAD+ <=> H+ + CO2 + NADH (R00519, EC 1.17.1.9). Catalysed by formate dehydrogenase major subunit: O3M_24315, O3M_24320; formate dehydrogenase iron-sulfur subunit: O3M_24325; formate dehydrogenase subunit gamma: O3M_24330.
- CO2 => Formate. CO2 + Hydrogen <=> Formate (R12754, EC 1.17.98.5). Catalysed by formate dehydrogenase (hydrogenase) / hydrogen-dependent carbon dioxide reductase: O3M_23370, O3M_23375.
- Pyruvate => Phosphoenolpyruvate. ATP + Pyruvate + H2O <=> AMP + Phosphoenolpyruvate + Orthophosphate (R00199, EC 2.7.9.2). Catalysed by pyruvate, water dikinase: O3M_11685.
- S-(Hydroxymethyl)glutathione => S-Formylglutathione. S-(Hydroxymethyl)glutathione + NAD+ <=> S-Formylglutathione + NADH + H+ (R06983, EC 1.1.1.284). Catalysed by S-(hydroxymethyl)glutathione dehydrogenase / alcohol dehydrogenase: O3M_19680.
- S-Formylglutathione => Formate. S-Formylglutathione + H2O <=> Formate + Glutathione (R00527, EC 3.1.2.12). Catalysed by S-formylglutathione hydrolase: O3M_08625, O3M_19685.
- Trimethylamine N-oxide => Trimethylamine. Trimethylamine + 2 Ferricytochrome c + H2O <=> Trimethylamine N-oxide + 2 Ferrocytochrome c + 2 H+ (R02560, EC 1.7.2.3). Catalysed by trimethylamine-N-oxide reductase (cytochrome c): O3M_16335; trimethylamine-N-oxide reductase (cytochrome c): O3M_10205.

Other genes on the map:
- O3M_16340: trimethylamine N-oxide reductase cytochrome c-type subunit [K03532]
- torD (O3M_16330): chaperone protein TorD [K03533]
- O3M_10200: TMAO reductase III (TorYZ), cytochrome c-type subunit TorY [K07821]

Compounds on the reference map, across all species:
CO2; Pyruvate; Acetyl-CoA; Acetate; Oxaloacetate; Glycine; Glyoxylate; Formate; L-Serine; Formaldehyde; Phosphoenolpyruvate; L-Tyrosine; D-Fructose 6-phosphate; Tetrahydrofolate; Glycerone phosphate; D-Glyceraldehyde 3-phosphate; Methanol; 5,10-Methylenetetrahydrofolate; (S)-Malate; Hydroxypyruvate; Glycerone; 3-Phospho-D-glycerate; D-Ribulose 5-phosphate; Methylamine; Acetyl phosphate; D-Xylulose 5-phosphate; CO; D-Glycerate; 2-Oxoadipate; D-Fructose 1,6-bisphosphate; Tyramine; Dimethylamine; Trimethylamine; Sulfoacetaldehyde; 2-Phospho-D-glycerate; Methanofuran; Coenzyme F420; Formylmethanofuran; O-Phospho-L-serine; S-Formylglutathione; N-Methyl-L-glutamate; Reduced coenzyme F420; Trimethylamine N-oxide; 5,6,7,8-Tetrahydromethanopterin; 5-Formyl-5,6,7,8-tetrahydromethanopterin; Methane; 3-Phosphonooxypyruvate; Coenzyme M; 2-(Methylthio)ethanesulfonate; 5,10-Methenyltetrahydromethanopterin; L-Malyl-CoA; 5,10-Methylenetetrahydromethanopterin; 5-Methyl-5,6,7,8-tetrahydromethanopterin; Coenzyme B; 5-Amino-6-(1-D-ribitylamino)uracil; Coenzyme M 7-mercaptoheptanoylthreonine-phosphate heterodisulfide; 3-Sulfopyruvate; D-arabino-Hex-3-ulose 6-phosphate; (2R)-O-Phospho-3-sulfolactate; (2R)-3-Sulfolactate; S-(Hydroxymethyl)glutathione; (R)-(Homo)2-citrate; 2-Oxopimelate; 2-Oxosuberate; 7-Oxoheptanoic acid; 7-Mercaptoheptanoic acid; 7-Mercaptoheptanoylthreonine; (-)-threo-Iso(homo)2-citrate; (R)-(Homo)3-citrate; (-)-threo-Iso(homo)3-citrate; 5-Methyl-H4SPT; Tetrahydrosarcinapterin; Coenzyme F420-3; Coenzyme F420-1; Coenzyme F420-0; 7,8-Didemethyl-8-hydroxy-5-deazariboflavin; (2S)-Lactyl-2-diphospho-5'-guanosine; (2S)-2-Phospholactate; cis-(Homo)2-aconitate; cis-(Homo)3-aconitate; gamma-Glutamyltyramine; (5-Formylfuran-3-yl)methyl phosphate; [5-(Aminomethyl)furan-3-yl]methyl phosphate; [5-(Aminomethyl)furan-3-yl]methyl diphosphate; (4-{4-[2-(gamma-L-Glutamylamino)ethyl]phenoxymethyl}furan-2-yl)methanamine; 5-Amino-5-(4-hydroxybenzyl)-6-(D-ribitylimino)-5,6-dihydrouracil; Dehydro coenzyme F420-0; Enolpyruvoyl-2-diphospho-5'-guanosine

Modules complete in this genome:
- Serine biosynthesis, glycerate-3P => serine (M00020)

Related pathways:
- Glycolysis / Gluconeogenesis; Pentose phosphate pathway; Glycine, serine and threonine metabolism; Lysine biosynthesis; Glyoxylate and dicarboxylate metabolism; Other carbon fixation pathways; Riboflavin metabolism; Folate biosynthesis; Nitrogen metabolism; Sulfur metabolism
